reduced_model_S23 (LewisLabUCSD/iCHO3K): PORPHYRIN METABOLISM
Organism: an organism or community that the file does not name
14 reactions and 14 genes.

1. 5-Aminolevulinate mitochondrial transport
   5-amino-4-oxopentanoate [cytosol] <=> 5-amino-4-oxopentanoate [mitochondrion]
   Genes: Slc25a38

2. Heme oxygenase 1, EC 1.14.99.3
   5 H+ + 3 o2 + 3 NADPH + protoheme c34h30fen4o4 => 3 h2o + 3 NADP+ + carbon monoxide + biliverdin cytosol + iron (fe2+)  (cytosol)
   Genes: Hmox1 or Hmox2

3. Nad(p)h biliverdin reductase, EC 1.3.1.24
   H+ + NADPH + biliverdin cytosol => NADP+ + bilirubin cytosol  (cytosol)
   Genes: Blvrb or Blvra

4. Nadh biliverdin reductase, EC 1.3.1.24
   H+ + NADH + biliverdin cytosol => NAD+ + bilirubin cytosol  (cytosol)
   Genes: Blvrb or Blvra

5. porphobilinogen synthase, EC 4.2.1.24
   2 5-amino-4-oxopentanoate => H+ + 2 h2o + porphobilinogen  (cytosol)
   Genes: Alad

6. hydroxymethylbilane synthase, EC 2.5.1.61, 4.3.1.8
   h2o + 4 porphobilinogen => 4 ammonium + hydroxymethylbilane  (cytosol)
   Genes: Hmbs

7. uroporphyrinogen-III synthase, EC 4.2.1.75
   hydroxymethylbilane => h2o + uroporphyrinogen iii  (cytosol)
   Genes: Uros

8. uroporphyrinogen decarboxylase (uroporphyrinogen III), EC 4.1.1.37
   4 H+ + uroporphyrinogen iii => 4 co2 + coproporphyrinogen iii  (cytosol)
   Genes: Urod

9. coproporphyrinogen oxidase (O2 required), EC 1.3.3.3
   2 H+ + o2 + coproporphyrinogen iii => 2 h2o + 2 co2 + protoporphyrinogen ix  (cytosol)
   Genes: Cpox

10. GAUGE-R03222
   3 o2 + protoporphyrinogen ix <=> 3 hydrogen peroxide + protoporphyrin  (cytosol)
   Genes: Ppox

11. protoporphyrinogen IX mitochondrial transport
   protoporphyrinogen ix [cytosol] <=> protoporphyrinogen ix [mitochondrion]
   Genes: Tmem14c

12. protoporphyrinogen oxidase, mitochondrial, EC 1.3.3.4
   3 o2 + 2 protoporphyrinogen ix => 6 h2o + 2 protoporphyrin  (mitochondrion)
   Genes: Ppox

13. Ferrochelatase, mitochondrial, EC 4.99.1.1
   iron (fe2+) + protoporphyrin => 2 H+ + protoheme c34h30fen4o4  (mitochondrion)
   Genes: Fech

14. NADH:cob(III)alamine oxidoreductase, EC 1.16.1.3
   H+ + NADH + 2 aquacob(iii)alamin => 2 h2o + NAD+ + 2 cob ii alamin c62h88con13o14p  (cytosol)
   Genes: Mtrr